# Pentose and glucuronate interconversions - Capnocytophaga sp. H2931
KEGG pathway capq00040
Organism: Capnocytophaga sp. H2931 (Prokaryotes > Bacteria > Bacteroidota > Capnocytophaga)
Genes are placed on KEGG's reference pathway by orthology. The organism may not use every step.
Class: Metabolism > Carbohydrate metabolism

Reactions:
* UDP-glucose <=> UDP-glucuronate. UDP-glucose + H2O + 2 NAD+ <=> UDP-glucuronate + 2 NADH + 2 H+ (R00286, EC 1.1.1.22). Catalysed by UDPglucose 6-dehydrogenase: CGC52_03835.
* L-Xylulose 1-phosphate <=> Glycerone phosphate + Glycolaldehyde (R01785, EC 4.1.2.19). Catalysed by rhamnulose-1-phosphate aldolase: CGC52_03290.
* D-Ribulose 5-phosphate <=> D-Xylulose 5-phosphate (R01529, EC 5.1.3.1). Catalysed by ribulose-phosphate 3-epimerase: CGC52_02415.
* D-Arabinose <=> D-Ribulose (R01577, EC 5.3.1.3). Catalysed by L-fucose/D-arabinose isomerase: CGC52_01945.
* D-Ribulose => D-Ribulose 1-phosphate. ATP + D-Ribulose <=> ADP + D-Ribulose 1-phosphate (R12695, EC 2.7.1.51). Catalysed by L-fuculokinase: CGC52_03480.
